MegaModel for Pirellula_B from 4 members (ModelSEED/MicrobiomeNotebooks): cyanophycin metabolism
Organism: an organism or community that the file does not name
4 reactions and 4 genes.
The model file names no subsystems; reactions are grouped by the subsystem or pathway that their identifiers have in BiGG, VMH, KEGG or MetaCyc, so a group may be only a fragment of its pathway.

1. [c0] (rxn46365_c0), EC 6.3.2.29
   [L-4-(L-arginin-2-N-yl)aspartate]3 + ATP + L-Aspartate → cyanophycin primer-L-aspartate + ADP + Phosphate + H+  (cytosol)
   Genes: stroublescreek_2019_sw_WHONDRS-S19S_0089_B_bin.110.RAST.CDS.3446 or stroublescreek_2019_sw_WHONDRS-S19S_0089_B_bin.110.RAST.CDS.87

2. [c0] (rxn46344_c0), EC 6.3.2.30
   ATP + L-Arginine + cyanophycin primer-L-aspartate ⇌ ADP + Phosphate + [L-4-(L-arginin-2-N-yl)aspartic acid]n  (cytosol)
   Genes: stroublescreek_2019_sw_WHONDRS-S19S_0089_B_bin.110.RAST.CDS.3446 or stroublescreek_2019_sw_WHONDRS-S19S_0089_B_bin.110.RAST.CDS.87

3. CphA (ambiguous) (rxn19006_c0), EC 6.3.2.29
   [L-4-(L-arginin-2-N-yl)aspartic acid]n + ATP + L-Aspartate ⇌ Cyanophycin-aspartate + ADP + Phosphate  (cytosol)
   Genes: stroublescreek_2019_sw_WHONDRS-S19S_0089_B_bin.110.RAST.CDS.3446 or stroublescreek_2019_sw_WHONDRS-S19S_0089_B_bin.110.RAST.CDS.87

4. [c0] (rxn42177_c0), EC 3.4.15.6
   H2O + [L-4-(L-arginin-2-N-yl)aspartic acid]n ⇌ (2S)-2-{[(3S)-3-azaniumyl-3-carboxylatopropanoyl]amino}-5-{[azaniumyl(imino)methyl]amino}pentanoate  (cytosol)
   Genes: stroublescreek_2019_sw_WHONDRS-S19S_0089_B_bin.110.RAST.CDS.2826 or stroublescreek_2019_sw_WHONDRS-S19S_0089_B_bin.110.RAST.CDS.599

Genes: stroublescreek_2019_sw_WHONDRS-S19S_0089_B_bin.110.RAST.CDS.3446, stroublescreek_2019_sw_WHONDRS-S19S_0089_B_bin.110.RAST.CDS.87, stroublescreek_2019_sw_WHONDRS-S19S_0089_B_bin.110.RAST.CDS.2826, stroublescreek_2019_sw_WHONDRS-S19S_0089_B_bin.110.RAST.CDS.599